Glutathione metabolism in an organism or community that the file does not name
Subsystem of Leaf67 (apachecolab/GEM-Generation-Pipeline), a genome-scale metabolic model of an organism or community that the file does not name. It holds 6 reactions and 14 genes.

reaction | equation | compartment | EC | gene rule | PMID
AMPTASECG: Alanyl aminopeptidase (cys-gly) | Cys Gly + H_2O => L-Cysteine + Glycine | cytosol | 3.4.11.1, 3.4.11.2, 3.4.11.23, 3.4.13.-, 3.4.13.18 | WP_055994389.1 or WP_055997275.1 or WP_055997354.1 or WP_056002383.1 or WP_156361641.1 or WP_235531597.1 or (WP_055994610.1 and WP_056004514.1 and WP_056004589.1) | -
GLUCYS: Gamma-glutamylcysteine synthetase | ATP + L-Cysteine + L-Glutamate => ADP + Gamma-L-Glutamyl-L-cysteine + H+ + Phosphate | cytosol | 6.3.2.2 | WP_055997189.1 | -
GTHS: Glutathione synthetase | ATP + Gamma-L-Glutamyl-L-cysteine + Glycine => ADP + Reduced glutathione + H+ + Phosphate | cytosol | 6.3.2.3 | WP_056003537.1 | -
GTHPi: Glutathione peridoxase | 2 Reduced glutathione + Hydrogen peroxide => Oxidized glutathione + 2 H_2O | cytosol | 1.11.1.9 | WP_055997321.1 or WP_056002912.1 or WP_235531665.1 | -
GTHRDabc2pp: Glutathione export via ABC system (cytoplasm to periplasm) | ATP [cytosol] + Reduced glutathione [cytosol] + H_2O [cytosol] => ADP [cytosol] + Reduced glutathione [periplasm] + H+ [cytosol] + Phosphate [cytosol] | several | - | - | -
OPAH: 5-Oxoproline amidohydrolase (ATP-hydrolysing) (ir) | 5-Oxoproline + ATP + 2 H_2O => ADP + L-Glutamate + H+ + Phosphate | cytosol | 3.5.2.9 | - | -

Genes: WP_055994389.1, WP_055997275.1, WP_055997354.1, WP_056002383.1, WP_156361641.1, WP_235531597.1, WP_055994610.1, WP_056004514.1, WP_056004589.1, WP_055997189.1, WP_055997321.1, WP_056002912.1, WP_235531665.1, WP_056003537.1